Organism: Mus musculus
Category: Metabolic
Propagated by homology from PW020367

Summary:
A triglyceride (TG, triacylglycerol, TAG, or triacylglyceride) is an ester derived from glycerol and three fatty acids. Triglycerides are the main constituents of body fat in humans and other animals, as well as vegetable fat. They are also present in the blood to enable the bidirectional transference of adipose fat and blood glucose from the liver, and are a major component of human skin oils. (Wikipedia) De novo biosynthesis of triglycerides is also known as the phosphatidic acid pathway, and it is mainly associated with the liver and adipose tissue. All membrane-localized enzymes are coloured dark green in the image. First, dihydroxyacetone phosphate (or glycerone phosphate) from glycolysis is used by the cytosolic enzyme glycerol-3-phosphate dehydrogenase [NAD(+)] to synthesize sn-glycerol 3-phosphate. Second, the mitochondrial outer membrane enzyme glycerol-3-phosphate acyltransferase esterifies an acyl-group to the sn-1 position of sn-glycerol 3-phosphate to form 1-acyl-sn-glycerol 3-phosphate (lysophosphatidic acid or LPA). The next three steps are localized to the endoplasmic reticulum membrane. The enzyme 1-acyl-sn-glycerol-3-phosphate acyltransferase converts LPA into phosphatidic acid (1,2-diacyl-sn-glycerol 3-phosphate) by esterifying an acyl-group to the sn-2 position of the glycerol backbone. Next, magnesium-dependent phosphatidate phosphatase catalyzes the conversion of phosphatidic acid into diacylglycerol. Last, the enzyme diacylglycerol O-acyltransferase synthesizes triacylglycerol from diacylglycerol and a fatty acyl-CoA.

Proteins:
Glycerol-3-phosphate dehydrogenase [NAD(+)], cytoplasmic (Gpd1, P13707)

Metabolites:
Adrenoyl-CoA; Coenzyme A; DG(22:0/14:0/0:0); Dihydroxyacetone phosphate; Docosanoyl-CoA; Glycerol 3-phosphate; Hydrogen Ion; LysoPA(22:0/0:0); NAD; NADH; PA(22:0/14:0); Phosphate; Tetradecanoyl-CoA ; TG(22:0/14:0/22:4(7Z,10Z,13Z,16Z)); Water

Reactions among these elements:
1. Dihydroxyacetone phosphate + NADH => Glycerol 3-phosphate + NAD; catalysed by Glycerol-3-phosphate dehydrogenase [NAD(+)], cytoplasmic (Gpd1)
2. Docosanoyl-CoA + Glycerol 3-phosphate => Coenzyme A + LysoPA(22:0/0:0); catalysed by Glycerol-3-phosphate acyltransferase (Gpam)
3. LysoPA(22:0/0:0) + Tetradecanoyl-CoA  => Coenzyme A + PA(22:0/14:0); catalysed by 1-Acyl-sn-glycerol-3-phosphate acyltransferase (Agpat2)
4. PA(22:0/14:0) + Water => DG(22:0/14:0/0:0) + Phosphate; catalysed by Phosphatidate phosphatase (Lpin1)
5. DG(22:0/14:0/0:0) + Adrenoyl-CoA => TG(22:0/14:0/22:4(7Z,10Z,13Z,16Z)) + Coenzyme A; catalysed by Diacylglycerol O-acyltransferase

Pathway: De Novo Triacylglycerol Biosynthesis TG(22:0/14:0/22:4(7Z,10Z,13Z,16Z)) (PW135562)